SRR9220024.asm1 (Gibbons-Lab/2021_microbiome_course_data): Arginine and proline metabolism
Organism: an organism or community that the file does not name
31 reactions and 17 genes.
The model file names no subsystems; reactions are grouped by the subsystem or pathway that their identifiers have in BiGG, VMH, KEGG or MetaCyc, so a group may be only a fragment of its pathway.

1. Aminobutyraldehyde dehydrogenase (ABUTD), EC 1.2.1.-, 1.2.1.19, 1.2.1.3
   4-Aminobutanal + H2O + NAD+ → 4-Aminobutanoate + 2 H+ + NADH  (cytosol)
   Genes: k141_17_19

2. Acetylornithine deacetylase (ACODA), EC 3.5.1.14, 3.5.1.16
   N2-Acetyl-L-ornithine + H2O → Acetate + Ornithine  (cytosol)
   Genes: k141_42_57 or k141_42_70

3. Ornithine carbamoyltransferase (OCBT), EC 2.1.3.3
   Carbamoyl phosphate + Ornithine ⇌ L-Citrulline + H+ + Phosphate  (cytosol)
   Genes: k141_15_230 or k141_29_60 or (k141_15_230 and k141_29_60)

4. Ornithine carbamoyltransferase  catabolic (OCBT2i)
   L-Citrulline + H+ + Phosphate → Carbamoyl phosphate + Ornithine  (cytosol)
   Genes: k141_29_60

5. Ornithine Decarboxylase (ORNDC), EC 4.1.1.17
   H+ + Ornithine → CO2 + Putrescine  (cytosol)
   Genes: k141_43_12

6. Ornithine cyclodeaminase (ORNCD), EC 4.3.1.12
   Ornithine ⇌ Ammonium + L-Proline  (cytosol)

7. PROR
   L-Proline ⇌ D-Proline + H+  (cytosol)
   Genes: k141_12_167

8. Argininosuccinate synthase (ARGSS), EC 6.3.4.5
   L-Aspartate + ATP + L-Citrulline → AMP + N(omega)-(L-Arginino)succinate + H+ + Diphosphate  (cytosol)

9. Argininosuccinate lyase (ARGSL), EC 4.3.2.1
   N(omega)-(L-Arginino)succinate ⇌ L-Arginine + Fumarate  (cytosol)

10. L Arginine pyruvate transaminase (ARUH), EC 2.6.1.84
   L-Arginine + Pyruvate ⇌ 2-Oxoarginine + L-Alanine  (cytosol)
   Genes: k141_7_146

11. Acetylornithine transaminase (ACOTA), EC 2.6.1.11
   N2-Acetyl-L-ornithine + 2-Oxoglutarate ⇌ N-Acetyl-L-glutamate 5-semialdehyde + L-Glutamate  (cytosol)

12. N-acetylornithine deacetylase (NACODA)
   N-Acetyl-L-glutamate 5-semialdehyde + H2O → Acetate + L-Glutamate 5-semialdehyde  (cytosol)
   Genes: k141_42_70

13. L-glutamate 5-semialdehyde dehydratase (spontaneous) (G5SADs)
   L-Glutamate 5-semialdehyde → 1-Pyrroline-5-carboxylate + H2O + H+  (cytosol)
   Genes: none (spontaneous)

14. Pyrroline-5-carboxylate reductase (P5CR), EC 1.5.1.2
   1-Pyrroline-5-carboxylate + 2 H+ + NADPH → NADP+ + L-Proline  (cytosol)
   Genes: k141_8_46

15. Pyrroline-5-carboxylate reductase(nadh) (P5CRx), EC 1.5.1.2, 1.5.99.8
   1-Pyrroline-5-carboxylate + 2 H+ + NADH → NAD+ + L-Proline  (cytosol)
   Genes: k141_8_46

16. N-acetylglutamate synthase (ACGS), EC 2.3.1.1
   Acetyl-CoA + L-Glutamate → N-Acetyl-L-glutamate + CoA + H+  (cytosol)
   Genes: k141_29_74

17. Glutamate 5-kinase (GLU5K), EC 2.7.2.11
   ATP + L-Glutamate → ADP + L-Glutamate 5-phosphate  (cytosol)
   Genes: k141_8_69 or k141_8_70

18. Glutamate-5-semialdehyde dehydrogenase (G5SD), EC 1.2.1.41
   L-Glutamate 5-phosphate + H+ + NADPH → L-Glutamate 5-semialdehyde + NADP+ + Phosphate  (cytosol)
   Genes: k141_8_70

19. Glutamate 5 semialdehyde dehydrogenase (G5SD2), EC 1.2.1.41
   L-Glutamate 5-phosphate + H+ + NADH → L-Glutamate 5-semialdehyde + NAD+ + Phosphate  (cytosol)
   Genes: k141_8_70

20. Carbamoyl-phosphate synthase (glutamine-hydrolysing) (CBPS), EC 6.3.5.5
   2 ATP + L-Glutamine + H2O + Bicarbonate → 2 ADP + Carbamoyl phosphate + L-Glutamate + 2 H+ + Phosphate  (cytosol)
   Genes: k141_12_85 or k141_12_86 or k141_12_87 or k141_12_88 or (k141_12_87 and k141_12_88)

21. L hydroxyproline reductase  NAD (HPROa), EC 1.5.1.12, 1.5.1.2
   L 1 Pyrroline 3 hydroxy 5 carboxylate + 2 H+ + NADH → Trans 4 Hydroxy L proline + NAD+  (cytosol)
   Genes: k141_8_46

22. L hydroxyproline reductase  NADP (HPROb), EC 1.5.1.12, 1.5.1.2
   L 1 Pyrroline 3 hydroxy 5 carboxylate + 2 H+ + NADPH ⇌ Trans 4 Hydroxy L proline + NADP+  (cytosol)
   Genes: k141_8_46

23. 5-methylthioribose kinase (MTRK), EC 2.7.1.100
   5-Methylthio-D-ribose + ATP → 5-Methylthio-5-deoxy-D-ribose 1-phosphate + ADP + H+  (cytosol)

24. 5-methylthioribose-1-phosphate isomerase (MTRI), EC 5.3.1.23
   5-Methylthio-5-deoxy-D-ribose 1-phosphate ⇌ 5-Methylthio-5-deoxy-D-ribulose 1-phosphate  (cytosol)

25. 5-Methylthio-5-deoxy-D-ribulose 1-phosphate dehydratase (MDRPD), EC 4.2.1.109
   5-Methylthio-5-deoxy-D-ribulose 1-phosphate → 2,3-diketo-5-methylthio-1-phosphopentane + H2O  (cytosol)

26. PY5CCR
   L 1 Pyrroline 3 hydroxy 5 carboxylate + NADH + 2 H+ → Trans 4 Hydroxy L proline + NAD+  (cytosol)
   Genes: k141_8_46

27. PY5CCR2
   L 1 Pyrroline 3 hydroxy 5 carboxylate + NADPH + 2 H+ → Trans 4 Hydroxy L proline + NADP+  (cytosol)
   Genes: k141_8_46

28. PY5CDHE
   L 1 Pyrroline 3 hydroxy 5 carboxylate + 2 H2O + NADP+ → L erythro 4 Hydroxyglutamate + H+ + NADPH  (cytosol)

29. L erythro 4 Hydroxyglutamate2 oxoglutarate aminotransferase (EHGLAT), EC 2.6.1.23
   2-Oxoglutarate + L erythro 4 Hydroxyglutamate → 4 Hydroxy 2 oxoglutarate + L-Glutamate  (cytosol)
   Genes: k141_7_146

30. Succinate-semialdehyde dehydrogenase (NAD) (SSALx), EC 1.2.1.16, 1.2.1.24
   H2O + NAD+ + Succinic semialdehyde → 2 H+ + NADH + Succinate  (cytosol)
   Genes: k141_17_19 or k141_32_10

31. Succinate-semialdehyde dehydrogenase (NADP) (SSALy), EC 1.2.1.16, 1.2.1.79
   H2O + NADP+ + Succinic semialdehyde → 2 H+ + NADPH + Succinate  (cytosol)
   Genes: k141_17_19 or k141_32_10

Genes: k141_17_19, k141_29_74, k141_42_57, k141_42_70, k141_7_146, k141_12_85, k141_12_86, k141_12_87, k141_12_88, k141_8_70, k141_8_69, k141_8_46, k141_15_230, k141_29_60, k141_43_12, k141_12_167, k141_32_10